One subsystem of Path2Models BMID000000141804, a genome-scale metabolic model of Sulfurimonas autotrophica (strain ATCC BAA-671 / DSM 16294 / JCM 11897 / OK10): 1 reaction.
The model assigns no subsystems; reactions are grouped by the KEGG pathway of their KEGG reaction, so a group may be only a fragment of its pathway. Arrows are two-way because the pipeline did not curate directions.

1. Protocatechuate:oxygen 3,4-oxidoreductase (decyclizing), EC 1.13.11.3
   2 H(+) + 3-carboxy-cis,cis-muconate(3-) <=> 3,4-dihydroxybenzoate + dioxygen  (intracellular)

Subsystem: Polycyclic aromatic hydrocarbon degradation